One subsystem of Lactobacillus paracasei subsp. paracasei Lpp223 (Tjmoutinho/Lactobacillus), a genome-scale metabolic model of Lacticaseibacillus paracasei subsp. paracasei Lpp223: 4 reactions and 2 genes.
The model file names no subsystems; reactions are grouped by the subsystem or pathway that their identifiers have in BiGG, VMH, KEGG or MetaCyc, so a group may be only a fragment of its pathway.

- H2O + H+ + Cyromazine ⇌ NH3 + N-Cyclopropylammeline in the cytosol. rxn04779 (EC 3.5.4.-), encoded by 1256224_._3_._peg_._2089.
- H2O + H+ + N-Cyclopropylammeline ⇌ NH3 + N-Cyclopropylammelide in the cytosol. rxn04780 (EC 3.5.4.-), encoded by 1256224_._3_._peg_._2089.
- H2O + H+ + N-Cyclopropylammelide ⇌ Cyanuric acid + Cyclopropylamine in the cytosol. rxn04781 (EC 3.5.4.-), encoded by 1256224_._3_._peg_._2089.
- H2O + Biuret ⇌ NH3 + Allophanate in the cytosol. biuret amidohydrolase (EC 3.5.1.84), encoded by 1256224_._3_._peg_._1220.

Genes: 1256224_._3_._peg_._2089, 1256224_._3_._peg_._1220

Subsystem: Atrazine degradation